Biosynthesis of nucleotide sugars - Pseudomonas aeruginosa YL84
KEGG pathway paeg01250
Organism: Pseudomonas aeruginosa YL84 (Prokaryotes > Bacteria > other Gammaproteobacteria > Pseudomonas)
Projected from a reference pathway through KEGG orthologs, so not all of it need apply to this organism.
Class: Pathway map

UDP-MurNAc biosynthesis, Fru-6P => UDP-MurNAc (module M00995, complete in this genome):
Step 1: D-Fructose 6-phosphate => D-Glucosamine 6-phosphate. L-Glutamine + D-Fructose 6-phosphate <=> L-Glutamate + D-Glucosamine 6-phosphate (R00768, EC 2.6.1.16). Catalysed by glutamine---fructose-6-phosphate transaminase (isomerizing): AI22_04010, AI22_27300.
Step 2: D-Glucosamine 6-phosphate => alpha-D-Glucosamine 1-phosphate. alpha-D-Glucosamine 1-phosphate <=> D-Glucosamine 6-phosphate (R02060, EC 5.4.2.10). Catalysed by phosphoglucosamine mutase: glmM (AI22_08175).
Step 3: alpha-D-Glucosamine 1-phosphate => N-Acetyl-alpha-D-glucosamine 1-phosphate. Acetyl-CoA + alpha-D-Glucosamine 1-phosphate <=> CoA + N-Acetyl-alpha-D-glucosamine 1-phosphate (R05332, EC 2.3.1.157). Catalysed by bifunctional UDP-N-acetylglucosamine pyrophosphorylase / glucosamine-1-phosphate N-acetyltransferase: glmU (AI22_03995).
Step 4: N-Acetyl-alpha-D-glucosamine 1-phosphate => UDP-N-acetyl-alpha-D-glucosamine. UTP + N-Acetyl-alpha-D-glucosamine 1-phosphate <=> Diphosphate + UDP-N-acetyl-alpha-D-glucosamine (R00416, EC 2.7.7.23). Catalysed by bifunctional UDP-N-acetylglucosamine pyrophosphorylase / glucosamine-1-phosphate N-acetyltransferase: glmU.
Step 5: UDP-N-acetyl-alpha-D-glucosamine => UDP-N-acetyl-3-(1-carboxyvinyl)-D-glucosamine. Phosphoenolpyruvate + UDP-N-acetyl-alpha-D-glucosamine <=> UDP-N-acetyl-3-(1-carboxyvinyl)-D-glucosamine + Orthophosphate (R00660, EC 2.5.1.7). Catalysed by UDP-N-acetylglucosamine 1-carboxyvinyltransferase: AI22_09900.
Step 6: UDP-N-acetyl-3-(1-carboxyvinyl)-D-glucosamine => UDP-N-acetylmuramate. UDP-N-acetylmuramate + NAD+ <=> UDP-N-acetyl-3-(1-carboxyvinyl)-D-glucosamine + NADH + H+ (R03191, EC 1.3.1.98). Catalysed by UDP-N-acetylmuramate dehydrogenase: AI22_23360. Alternatively: UDP-N-acetylmuramate + NADP+ <=> UDP-N-acetyl-3-(1-carboxyvinyl)-D-glucosamine + NADPH + H+ (R03192, EC 1.3.1.98). Catalysed by UDP-N-acetylmuramate dehydrogenase: AI22_23360.

ADP-LDmanHep biosynthesis, sedoheptulose-7P => ADP-LDmanHep (module M00064, complete in this genome):
Step 1: Sedoheptulose 7-phosphate <=> D-glycero-beta-D-manno-Heptose 7-phosphate (R05645, EC 5.3.1.28). Catalysed by D-sedoheptulose 7-phosphate isomerase: AI22_10025.
Step 2: D-glycero-beta-D-manno-Heptose 7-phosphate => D-glycero-beta-D-manno-Heptose 1,7-bisphosphate. ATP + D-glycero-beta-D-manno-Heptose 7-phosphate <=> ADP + D-glycero-beta-D-manno-Heptose 1,7-bisphosphate (R05646, EC 2.7.1.167). Catalysed by D-beta-D-heptose 7-phosphate kinase / D-beta-D-heptose 1-phosphate adenosyltransferase: AI22_06895.
Step 3: D-glycero-beta-D-manno-Heptose 1,7-bisphosphate => D-glycero-beta-D-manno-Heptose 1-phosphate. D-glycero-beta-D-manno-Heptose 1,7-bisphosphate + H2O <=> D-glycero-beta-D-manno-Heptose 1-phosphate + Orthophosphate (R05647, EC 3.1.3.82). Catalysed by D-glycero-D-manno-heptose 1,7-bisphosphate phosphatase: AI22_03880.
Step 4: D-glycero-beta-D-manno-Heptose 1-phosphate => ADP-D-glycero-beta-D-manno-heptose. ATP + D-glycero-beta-D-manno-Heptose 1-phosphate <=> Diphosphate + ADP-D-glycero-beta-D-manno-heptose (R05644, EC 2.7.7.70). Catalysed by D-beta-D-heptose 7-phosphate kinase / D-beta-D-heptose 1-phosphate adenosyltransferase: AI22_06895.
Step 5: ADP-D-glycero-beta-D-manno-heptose <=> ADP-L-glycero-beta-D-manno-heptose (R05176, EC 5.1.3.20). Catalysed by ADP-L-glycero-D-manno-heptose 6-epimerase: AI22_25225.

CMP-KDO biosynthesis, ribulose-5P => CMP-KDO (module M00063, complete in this genome):
Step 1: D-Ribulose 5-phosphate => D-Arabinose 5-phosphate. D-Arabinose 5-phosphate <=> D-Ribulose 5-phosphate (R01530, EC 5.3.1.13). Catalysed by arabinose-5-phosphate isomerase: AI22_09865.
Step 2: D-Arabinose 5-phosphate => 3-Deoxy-D-manno-octulosonate 8-phosphate. 3-Deoxy-D-manno-octulosonate 8-phosphate + Orthophosphate <=> Phosphoenolpyruvate + D-Arabinose 5-phosphate + H2O (R03254, EC 2.5.1.55). Catalysed by 2-dehydro-3-deoxyphosphooctonate aldolase (KDO 8-P synthase): AI22_26675.
Step 3: 3-Deoxy-D-manno-octulosonate 8-phosphate => 3-Deoxy-D-manno-octulosonate. 3-Deoxy-D-manno-octulosonate 8-phosphate + H2O <=> 3-Deoxy-D-manno-octulosonate + Orthophosphate (R03350, EC 3.1.3.45). Catalysed by 3-deoxy-D-manno-octulosonate 8-phosphate phosphatase (KDO 8-P phosphatase): AI22_09860.
Step 4: 3-Deoxy-D-manno-octulosonate => CMP-3-deoxy-D-manno-octulosonate. CTP + 3-Deoxy-D-manno-octulosonate <=> Diphosphate + CMP-3-deoxy-D-manno-octulosonate (R03351, EC 2.7.7.38). Catalysed by 3-deoxy-manno-octulosonate cytidylyltransferase (CMP-KDO synthetase): AI22_13485, AI22_23370.

Und-P-alpha-L-Ara4N biosynthesis, UDP-Glc => UDP-L-Ara4FN => Und-P-alpha-L-Ara4N (module M00761, complete in this genome):
Step 1: UDP-glucose => UDP-glucuronate. UDP-glucose + H2O + 2 NAD+ <=> UDP-glucuronate + 2 NADH + 2 H+ (R00286, EC 1.1.1.22). Catalysed by UDPglucose 6-dehydrogenase: AI22_18195, AI22_26280.
Step 2: UDP-glucuronate => UDP-L-Ara4O. UDP-glucuronate + NAD+ <=> UDP-L-Ara4O + CO2 + NADH + H+ (R07658, EC 1.1.1.305). Catalysed by UDP-4-amino-4-deoxy-L-arabinose formyltransferase / UDP-glucuronic acid dehydrogenase (UDP-4-keto-hexauronic acid decarboxylating): AI22_26255.
Step 3: UDP-L-Ara4O => UDP-L-Ara4N. UDP-L-Ara4O + L-Glutamate <=> UDP-L-Ara4N + 2-Oxoglutarate (R07659, EC 2.6.1.87). Catalysed by UDP-4-amino-4-deoxy-L-arabinose-oxoglutarate aminotransferase: AI22_26245.
Step 4: UDP-L-Ara4N => UDP-L-Ara4FN. 10-Formyltetrahydrofolate + UDP-L-Ara4N <=> Tetrahydrofolate + UDP-L-Ara4FN (R07660, EC 2.1.2.13). Catalysed by UDP-4-amino-4-deoxy-L-arabinose formyltransferase / UDP-glucuronic acid dehydrogenase (UDP-4-keto-hexauronic acid decarboxylating): AI22_26255.
Step 5: UDP-L-Ara4FN => Undecaprenyl phosphate alpha-L-Ara4FN. UDP-L-Ara4FN + di-trans,poly-cis-Undecaprenyl phosphate <=> Undecaprenyl phosphate alpha-L-Ara4FN + UDP (R07661, EC 2.4.2.53). Catalysed by undecaprenyl-phosphate 4-deoxy-4-formamido-L-arabinose transferase: AI22_26250.
Step 6: Undecaprenyl phosphate alpha-L-Ara4FN => Undecaprenyl phosphate alpha-L-Ara4N. Undecaprenyl phosphate alpha-L-Ara4FN + H2O <=> Undecaprenyl phosphate alpha-L-Ara4N + Formate (R07662, EC 3.5.1.-). Catalysed by undecaprenyl phosphate-alpha-L-ara4FN deformylase: AI22_26260.

dTDP-L-Rha biosynthesis, Glc-1P => dTDP-L-Rha (module M00793, complete in this genome):
Step 1: D-Glucose 1-phosphate => dTDP-glucose. dTTP + D-Glucose 1-phosphate <=> Diphosphate + dTDP-glucose (R02328, EC 2.7.7.24). Catalysed by glucose-1-phosphate thymidylyltransferase: AI22_06045.
Step 2: dTDP-glucose => dTDP-4-oxo-6-deoxy-D-glucose. dTDP-glucose <=> dTDP-4-oxo-6-deoxy-D-glucose + H2O (R06513, EC 4.2.1.46). Catalysed by dTDP-glucose 4,6-dehydratase: AI22_06055.
Step 3: dTDP-4-oxo-6-deoxy-D-glucose <=> dTDP-4-dehydro-beta-L-rhamnose (R06514, EC 5.1.3.13). Catalysed by dTDP-4-dehydrorhamnose 3,5-epimerase: AI22_06040.
Step 4: dTDP-4-dehydro-beta-L-rhamnose => dTDP-L-rhamnose. dTDP-L-rhamnose + NADP+ <=> dTDP-4-dehydro-beta-L-rhamnose + NADPH + H+ (R02777, EC 1.1.1.133). Catalysed by dTDP-4-dehydrorhamnose reductase: AI22_06050, AI22_29130.

UDP-Glc biosynthesis, Glc => UDP-Glc (module M00549, complete in this genome):
Step 1: alpha-D-Glucose => alpha-D-Glucose 6-phosphate. ATP + alpha-D-Glucose <=> ADP + alpha-D-Glucose 6-phosphate (R01786, EC 2.7.1.2). Catalysed by glucokinase: AI22_24465.
Step 2: alpha-D-Glucose 6-phosphate => D-Glucose 1-phosphate. D-Glucose 1-phosphate <=> alpha-D-Glucose 6-phosphate (R00959, EC 5.4.2.2). Catalysed by phosphomannomutase / phosphoglucomutase: AI22_05225.
Step 3: D-Glucose 1-phosphate => UDP-glucose. UTP + D-Glucose 1-phosphate <=> Diphosphate + UDP-glucose (R00289, EC 2.7.7.9). Catalysed by UTP--glucose-1-phosphate uridylyltransferase: AI22_18200.

UDP-QuiNAc biosynthesis, UDP-GlcNAc => UDP-QuiNAc (module M01009, complete in this genome):
Step 1: UDP-N-acetyl-alpha-D-glucosamine => UDP-2-acetamido-4-dehydro-2,6-dideoxyglucose. UDP-N-acetyl-alpha-D-glucosamine <=> UDP-2-acetamido-4-dehydro-2,6-dideoxyglucose + H2O (R10266, EC 4.2.1.135). Catalysed by UDP-N-acetylglucosamine 4,6-dehydratase: AI22_24230.
Step 2: UDP-2-acetamido-4-dehydro-2,6-dideoxyglucose => UDP-2-acetamido-2,6-dideoxy-alpha-D-glucose. UDP-2-acetamido-4-dehydro-2,6-dideoxyglucose + NADPH + H+ <=> UDP-2-acetamido-2,6-dideoxy-alpha-D-glucose + NADP+ (R12556, EC 1.1.1.426). Catalysed by UDP-N-acetyl-alpha-D-quinovosamine dehydrogenase: AI22_24240. Alternatively: UDP-2-acetamido-4-dehydro-2,6-dideoxyglucose + NADH + H+ <=> UDP-2-acetamido-2,6-dideoxy-alpha-D-glucose + NAD+ (R12760, EC 1.1.1.426). Catalysed by UDP-N-acetyl-alpha-D-quinovosamine dehydrogenase: AI22_24240.

GDP-Man biosynthesis, Fru-6P => GDP-Man (module M01000, complete in this genome):
Step 1: D-Fructose 6-phosphate <=> D-Mannose 6-phosphate. D-Mannose 6-phosphate <=> D-Fructose 6-phosphate (R00772, EC 5.3.1.8). Catalysed by mannose-1-phosphate guanylyltransferase / mannose-6-phosphate isomerase: AI22_04535, AI22_19395, AI22_26240.
Step 2: D-Mannose 6-phosphate <=> D-Mannose 1-phosphate (R01818, EC 5.4.2.8). Catalysed by phosphomannomutase / phosphoglucomutase: AI22_05225.
Step 3: D-Mannose 1-phosphate => GDP-mannose. GTP + D-Mannose 1-phosphate <=> Diphosphate + GDP-mannose (R00885, EC 2.7.7.13). Catalysed by mannose-1-phosphate guanylyltransferase / mannose-6-phosphate isomerase: AI22_04535, AI22_19395, AI22_26240.

GDP-D-Rha biosynthesis, GDP-Man => GDP-D-Rha (module M01018, complete in this genome):
Step 1: GDP-mannose => GDP-4-dehydro-6-deoxy-D-mannose. GDP-mannose <=> GDP-4-dehydro-6-deoxy-D-mannose + H2O (R00888, EC 4.2.1.47). Catalysed by GDPmannose 4,6-dehydratase: AI22_04530.
Step 2: GDP-4-dehydro-6-deoxy-D-mannose => GDP-6-deoxy-D-mannose. GDP-6-deoxy-D-mannose + NAD+ <=> GDP-4-dehydro-6-deoxy-D-mannose + NADH + H+ (R03397, EC 1.1.1.281). Catalysed by GDP-4-dehydro-6-deoxy-D-mannose reductase: AI22_04525. Alternatively: GDP-6-deoxy-D-mannose + NADP+ <=> GDP-4-dehydro-6-deoxy-D-mannose + NADPH + H+ (R03399, EC 1.1.1.281). Catalysed by GDP-4-dehydro-6-deoxy-D-mannose reductase: AI22_04525.

UDP-MurNAc biosynthesis, anhMurNAc => UDP-MurNAc (module M00996, partly present):
Step 1: 1,6-Anhydro-N-acetyl-beta-muramate => N-Acetylmuramic acid 6-phosphate. ATP + 1,6-Anhydro-N-acetyl-beta-muramate + H2O <=> ADP + N-Acetylmuramic acid 6-phosphate (R12755, EC 2.7.1.170). Catalysed by anhydro-N-acetylmuramic acid kinase: AI22_00550.
Step 2: N-Acetylmuramic acid 6-phosphate => N-Acetylmuramate. N-Acetylmuramic acid 6-phosphate + H2O <=> N-Acetylmuramate + Orthophosphate (R11785, EC 3.1.3.105). Catalysed by N-acetyl-D-muramate 6-phosphate phosphatase: AI22_24355.
Step 3: N-Acetylmuramate => N-Acetylmuramic acid alpha-1-phosphate. Reaction R11024. No gene is listed for this step.
Step 4: N-Acetylmuramic acid alpha-1-phosphate => UDP-N-acetylmuramate. N-Acetylmuramic acid alpha-1-phosphate + UTP <=> UDP-N-acetylmuramate + Diphosphate (R11025, EC 2.7.7.99). Catalysed by N-acetyl-alpha-D-muramate 1-phosphate uridylyltransferase: AI22_00880.

GDP-DDmanHep biosynthesis, sedoheptulose-7P => GDP-DDmanHep (module M01028, partly present):
Step 1: Sedoheptulose 7-phosphate <=> D-glycero-alpha-D-manno-Heptose 7-phosphate (R09769, EC 5.3.1.28). Catalysed by D-sedoheptulose 7-phosphate isomerase: AI22_10025.
Step 2: D-glycero-alpha-D-manno-Heptose 7-phosphate => D-glycero-alpha-D-manno-Heptose 1,7-bisphosphate. Reaction R09770. No gene is listed for this step.
Step 3: D-glycero-alpha-D-manno-Heptose 1,7-bisphosphate => D-glycero-alpha-D-manno-Heptose 1-phosphate. D-glycero-alpha-D-manno-Heptose 1,7-bisphosphate + H2O <=> D-glycero-alpha-D-manno-Heptose 1-phosphate + Orthophosphate (R09771, EC 3.1.3.83). Catalysed by D-glycero-D-manno-heptose 1,7-bisphosphate phosphatase: AI22_03880.
Step 4: D-glycero-alpha-D-manno-Heptose 1-phosphate => GDP-D-glycero-alpha-D-manno-heptose. Reaction R09772. No gene is listed for this step.

UDP-GalNAcA biosynthesis, UDP-GlcNAc => UDP-GalNAcA (module M01036, partly present):
Step 1: UDP-N-acetyl-alpha-D-glucosamine => UDP-N-acetyl-2-amino-2-deoxy-D-glucuronate. Reaction R00421. No gene is listed for this step.
Step 2: UDP-N-acetyl-2-amino-2-deoxy-D-glucuronate <=> UDP-N-acetyl-D-galactosaminuronic acid (R08706, EC 5.1.3.45). Catalysed by UDP-N-acetylglucosamine/UDP-N-acetyl-alpha-D-glucosaminouronate 4-epimerase: AI22_24275.
Step 3: From the substrate of step 1: UDP-N-acetyl-alpha-D-glucosamine <=> UDP-N-acetyl-D-galactosamine (R00418, EC 5.1.3.7). Catalysed by UDP-N-acetylglucosamine/UDP-N-acetyl-alpha-D-glucosaminouronate 4-epimerase: AI22_24275.
Step 4: UDP-N-acetyl-D-galactosamine => UDP-N-acetyl-D-galactosaminuronic acid. Reaction R06894. No gene is listed for this step.

Further reactions:
- CDP-4-dehydro-6-deoxy-D-glucose => CDP-4-dehydro-3,6-dideoxy-D-glucose. CDP-4-dehydro-3,6-dideoxy-D-glucose + NAD+ + H2O <=> CDP-4-dehydro-6-deoxy-D-glucose + NADH + H+ (R03391, EC 1.17.1.1). Catalysed by CDP-4-dehydro-6-deoxyglucose reductase, E3: AI22_05670.
- CDP-4-dehydro-6-deoxy-D-glucose => CDP-4-dehydro-3,6-dideoxy-D-glucose. CDP-4-dehydro-3,6-dideoxy-D-glucose + NADP+ + H2O <=> CDP-4-dehydro-6-deoxy-D-glucose + NADPH + H+ (R03392, EC 1.17.1.1). Catalysed by CDP-4-dehydro-6-deoxyglucose reductase, E3: AI22_05670.
- UDP-glucose <=> UDP-alpha-D-galactose (R00291, EC 5.1.3.2). Catalysed by UDP-glucose 4-epimerase: AI22_29125.
- GDP-mannose => GDP-D-mannuronate. GDP-mannose + H2O + 2 NAD+ <=> GDP-D-mannuronate + 2 NADH + 2 H+ (R00880, EC 1.1.1.132). Catalysed by GDP-mannose 6-dehydrogenase: AI22_26185.
- alpha-D-Glucose 6-phosphate <=> D-Fructose 6-phosphate (R13199, EC 5.3.1.9). Catalysed by glucose-6-phosphate isomerase: AI22_08270.
- D-Fructose => D-Fructose 6-phosphate. ATP + D-Fructose <=> ADP + D-Fructose 6-phosphate (R00760, EC 2.7.1.4). Catalysed by fructokinase: AI22_19955.

Modules complete in this genome:
- CMP-KDO biosynthesis, ribulose-5P => CMP-KDO (M00063)
- ADP-LDmanHep biosynthesis, sedoheptulose-7P => ADP-LDmanHep (M00064)
- UDP-Glc biosynthesis, Glc => UDP-Glc (M00549)
- Und-P-alpha-L-Ara4N biosynthesis, UDP-Glc => UDP-L-Ara4FN => Und-P-alpha-L-Ara4N (M00761)
- dTDP-L-Rha biosynthesis, Glc-1P => dTDP-L-Rha (M00793)
- UDP-GlcNAc biosynthesis, prokaryotes, Fru-6P => UDP-GlcNAc (M00909)
- UDP-MurNAc biosynthesis, Fru-6P => UDP-MurNAc (M00995)
- UDP-QuiNAc biosynthesis, UDP-GlcNAc => UDP-QuiNAc (M01009)
- GDP-Man biosynthesis, Fru-6P => GDP-Man (M01000)
- GDP-D-Rha biosynthesis, GDP-Man => GDP-D-Rha (M01018)
